A KEGG organism pathway
Organism: Streptococcus suis T15 (Prokaryotes > Bacteria > Bacilli > Streptococcus)
Genes are placed on KEGG's reference pathway by orthology. The organism may not use every step.

Reaction sequence 1
(1) D-Fructose 6-phosphate => D-Glucosamine 6-phosphate. L-Glutamine + D-Fructose 6-phosphate <=> L-Glutamate + D-Glucosamine 6-phosphate (R00768, EC 2.6.1.16). Catalysed by glutamine---fructose-6-phosphate transaminase (isomerizing): glmS (T15_1430).
(2) D-Glucosamine 6-phosphate => alpha-D-Glucosamine 1-phosphate. alpha-D-Glucosamine 1-phosphate <=> D-Glucosamine 6-phosphate (R02060, EC 5.4.2.10). Catalysed by phosphoglucosamine mutase: glmM (T15_1485).
(3) alpha-D-Glucosamine 1-phosphate => N-Acetyl-alpha-D-glucosamine 1-phosphate. Acetyl-CoA + alpha-D-Glucosamine 1-phosphate <=> CoA + N-Acetyl-alpha-D-glucosamine 1-phosphate (R05332, EC 2.3.1.157). Catalysed by bifunctional UDP-N-acetylglucosamine pyrophosphorylase / glucosamine-1-phosphate N-acetyltransferase: glmU (T15_1580).
(4) N-Acetyl-alpha-D-glucosamine 1-phosphate => UDP-N-acetyl-alpha-D-glucosamine. UTP + N-Acetyl-alpha-D-glucosamine 1-phosphate <=> Diphosphate + UDP-N-acetyl-alpha-D-glucosamine (R00416, EC 2.7.7.23). Catalysed by bifunctional UDP-N-acetylglucosamine pyrophosphorylase / glucosamine-1-phosphate N-acetyltransferase: glmU.
(5) UDP-N-acetyl-alpha-D-glucosamine => UDP-N-acetyl-3-(1-carboxyvinyl)-D-glucosamine. Phosphoenolpyruvate + UDP-N-acetyl-alpha-D-glucosamine <=> UDP-N-acetyl-3-(1-carboxyvinyl)-D-glucosamine + Orthophosphate (R00660, EC 2.5.1.7). Catalysed by UDP-N-acetylglucosamine 1-carboxyvinyltransferase: murA (T15_0786), T15_1634.
(6) UDP-N-acetyl-3-(1-carboxyvinyl)-D-glucosamine => UDP-N-acetylmuramate. UDP-N-acetylmuramate + NAD+ <=> UDP-N-acetyl-3-(1-carboxyvinyl)-D-glucosamine + NADH + H+ (R03191, EC 1.3.1.98). Catalysed by UDP-N-acetylmuramate dehydrogenase: murB (T15_1153). Alternatively: UDP-N-acetylmuramate + NADP+ <=> UDP-N-acetyl-3-(1-carboxyvinyl)-D-glucosamine + NADPH + H+ (R03192, EC 1.3.1.98). Catalysed by UDP-N-acetylmuramate dehydrogenase: murB.

Reaction sequence 2
(1) D-Glucose 1-phosphate => dTDP-glucose. dTTP + D-Glucose 1-phosphate <=> Diphosphate + dTDP-glucose (R02328, EC 2.7.7.24). Catalysed by glucose-1-phosphate thymidylyltransferase: rfbA (T15_0664).
(2) dTDP-glucose => dTDP-4-oxo-6-deoxy-D-glucose. dTDP-glucose <=> dTDP-4-oxo-6-deoxy-D-glucose + H2O (R06513, EC 4.2.1.46). Catalysed by dTDP-glucose 4,6-dehydratase: T15_0667.
(3) dTDP-4-oxo-6-deoxy-D-glucose <=> dTDP-4-dehydro-beta-L-rhamnose (R06514, EC 5.1.3.13). Catalysed by dTDP-4-dehydrorhamnose 3,5-epimerase: rfbC (T15_0665).
(4) dTDP-4-dehydro-beta-L-rhamnose => dTDP-L-rhamnose. dTDP-L-rhamnose + NADP+ <=> dTDP-4-dehydro-beta-L-rhamnose + NADPH + H+ (R02777, EC 1.1.1.133). Catalysed by dTDP-4-dehydrorhamnose reductase: rfbD (T15_0668).

Reaction sequence 3
(1) alpha-D-Glucose => alpha-D-Glucose 6-phosphate. ATP + alpha-D-Glucose <=> ADP + alpha-D-Glucose 6-phosphate (R01786, EC 2.7.1.2). Catalysed by glucokinase: glk (T15_1055), T15_1129.
(2) alpha-D-Glucose 6-phosphate => D-Glucose 1-phosphate. D-Glucose 1-phosphate <=> alpha-D-Glucose 6-phosphate (R00959, EC 5.4.2.2). Catalysed by phosphoglucomutase: pgm (T15_1302).
(3) D-Glucose 1-phosphate => UDP-glucose. UTP + D-Glucose 1-phosphate <=> Diphosphate + UDP-glucose (R00289, EC 2.7.7.9). Catalysed by UTP--glucose-1-phosphate uridylyltransferase: galU (T15_2109).

Reaction sequence 4
(1) UDP-N-acetyl-alpha-D-glucosamine => N-Acetyl-D-mannosamine. UDP-N-acetyl-alpha-D-glucosamine + H2O <=> N-Acetyl-D-mannosamine + UDP (R00414, EC 3.2.1.183). Catalysed by UDP-N-acetylglucosamine 2-epimerase (hydrolysing): wecB (T15_1400).
(2) N-Acetyl-D-mannosamine => N-Acetylneuraminate. N-Acetylneuraminate + Orthophosphate <=> N-Acetyl-D-mannosamine + Phosphoenolpyruvate + H2O (R01804, EC 2.5.1.56). Catalysed by N-acetylneuraminate synthase: neuB (T15_1401).
(3) N-Acetylneuraminate <=> CMP-N-acetylneuraminate. CTP + N-Acetylneuraminate <=> Diphosphate + CMP-N-acetylneuraminate (R01117, EC 2.7.7.43). Catalysed by N-acylneuraminate cytidylyltransferase: neuA (T15_1398).

Reaction sequence 5
(1) alpha-D-Galactose => alpha-D-Galactose 1-phosphate. ATP + alpha-D-Galactose <=> ADP + alpha-D-Galactose 1-phosphate (R01092, EC 2.7.1.6). Catalysed by galactokinase: galK (T15_0363).
(2) alpha-D-Galactose 1-phosphate => UDP-alpha-D-galactose. UDP-glucose + alpha-D-Galactose 1-phosphate <=> D-Glucose 1-phosphate + UDP-alpha-D-galactose (R00955, EC 2.7.7.12). Catalysed by UDPglucose--hexose-1-phosphate uridylyltransferase: galT (T15_0364).

Reaction sequence 6
(1) UDP-glucose <=> UDP-alpha-D-galactose (R00291, EC 5.1.3.2). Catalysed by UDP-glucose 4-epimerase: galE (T15_1453).
(2) UDP-alpha-D-galactose <=> UDP-alpha-D-galactofuranose (R00505, EC 5.4.99.9). Catalysed by UDP-galactopyranose mutase: T15_1376.

Further reactions
N-Acetyl-D-mannosamine 6-phosphate => N-Acetylneuraminate 9-phosphate. N-Acetylneuraminate 9-phosphate + Orthophosphate <=> N-Acetyl-D-mannosamine 6-phosphate + Phosphoenolpyruvate + H2O (R04435, EC 2.5.1.56). Catalysed by N-acetylneuraminate synthase: neuB.
D-Fructose 6-phosphate <=> D-Mannose 6-phosphate. D-Mannose 6-phosphate <=> D-Fructose 6-phosphate (R00772, EC 5.3.1.8). Catalysed by mannose-6-phosphate isomerase: manA (T15_1623).
D-Glucose 1-phosphate => ADP-glucose. ATP + D-Glucose 1-phosphate <=> Diphosphate + ADP-glucose (R00948, EC 2.7.7.27). Catalysed by glucose-1-phosphate adenylyltransferase: glgC (T15_1002), T15_1003.
alpha-D-Glucose 6-phosphate <=> D-Fructose 6-phosphate (R13199, EC 5.3.1.9). Catalysed by glucose-6-phosphate isomerase: pgi (T15_2116).
UDP-L-arabinose <=> UDP-L-arabinofuranose (R09009, EC 5.4.99.9). Catalysed by UDP-galactopyranose mutase: T15_1376.
D-Fructose => D-Fructose 6-phosphate. ATP + D-Fructose <=> ADP + D-Fructose 6-phosphate (R00760, EC 2.7.1.4). Catalysed by fructokinase: scrK (T15_1877).

The pathway described above: Biosynthesis of nucleotide sugars - Streptococcus suis T15
KEGG pathway ssui01250
Class: Pathway map

Modules complete in this genome
UDP-Glc biosynthesis, Glc => UDP-Glc (M00549)
UDP-Gal biosynthesis, Gal => UDP-Gal (M00554)
dTDP-L-Rha biosynthesis, Glc-1P => dTDP-L-Rha (M00793)
CMP-Neu5Ac biosynthesis, bacteria, UDP-GlcNAc => CMP-Neu5Ac (M00922)
UDP-GlcNAc biosynthesis, prokaryotes, Fru-6P => UDP-GlcNAc (M00909)
UDP-MurNAc biosynthesis, Fru-6P => UDP-MurNAc (M00995)
UDP-Galf biosynthesis, UDP-Glc => UDP-Galf (M01004)
